Bekaert2010_cattle_inferred_metabolic_network (BioModels MODEL1008120004): Reactions with no subsystem (part 5 of 9)
Organism: Bos taurus
666 reactions.

reaction | equation | compartment | EC | gene rule | PMID
citrate synthase | Oxaloacetate_C4H2O5 + H2O_H2O + Acetyl-CoA_C23H34N7O17P3S → Citrate_C6H5O7 + Coenzyme A_C21H32N7O16P3S + H+_H | mitochondria | - | - | -
Aconitate hydratase | Citrate_C6H5O7 ⇌ Isocitrate_C6H5O7 | mitochondria | 4.2.1.3 | - | -
Isocitrate dehydrogenase (NAD+) | Isocitrate_C6H5O7 + Nicotinamide adenine dinucleotide_C21H26N7O14P2 → CO2_CO2 + 2-Oxoglutarate + Nicotinamide adenine dinucleotide - reduced_C21H27N7O14P2 | mitochondria | 1.1.1.41 | - | -
ISO_180 | 2-Oxoadipate + 4-Methyl-2-oxopentanoate + S-aminomethyldihydrolipoamide_C9H21N2OS2 + S-Aminomethyldihydrolipoylprotein_CH6NS2X + 3-Methyl-2-oxobutanoate + 6 Coenzyme A_C21H32N7O16P3S + 2-Oxoglutarate + 2 5,6,7,8-Tetrahydrofolate + Pyruvate_C3H3O3 + (S)-3-Methyl-2-oxopentanoate_C6H9O3 + 6 Nicotinamide adenine dinucleotide_C21H26N7O14P2 → Succinyl-CoA_C25H35N7O19P3S + Isovaleryl-CoA_C26H40N7O17P3S + 2-Methylbutanoyl-CoA + 6 CO2_CO2 + Glutaryl-CoA_C26H37N7O19P3S + Dihydrolipolprotein_H2S2X + 2 Ammonium_H4N + Acetyl-CoA_C23H34N7O17P3S + Dihydrolipoamide_C8H17NOS2 + Isobutyryl-CoA_C25H38N7O17P3S + 2 5,10-Methylenetetrahydrofolate + 6 Nicotinamide adenine dinucleotide - reduced_C21H27N7O14P2 | mitochondria | 1.2.4.2, 2.1.2.10, 1.8.1.4, 1.2.4.1, 1.4.4.2, 1.2.1.25 | - | -
glutaryl-CoA dehydrogenase (mitochondria) | Glutaryl-CoA_C26H37N7O19P3S + Flavin adenine dinucleotide oxidized_C27H31N9O15P2 + H+_H → Flavin adenine dinucleotide reduced_C27H33N9O15P2 + CO2_CO2 + Crotonoyl-CoA_C25H36N7O17P3S | mitochondria | 1.3.99.7 | - | -
ISO_659 | Butanoyl-CoA_C25H38N7O17P3S + Propanoyl-CoA_C24H36N7O17P3S + Isobutyryl-CoA_C25H38N7O17P3S + 3 Flavin adenine dinucleotide oxidized_C27H31N9O15P2 → 3 Flavin adenine dinucleotide reduced_C27H33N9O15P2 + Propenoyl-CoA_C24H34N7O17P3S + Crotonoyl-CoA_C25H36N7O17P3S + 2-Methylprop-2-enoyl-CoA | mitochondria | 1.3.99.12, 1.3.99.3, 1.3.99.2 | - | -
acyl-CoA dehydrogenase (isovaleryl-CoA), mitochondrial | Isovaleryl-CoA_C26H40N7O17P3S + Flavin adenine dinucleotide oxidized_C27H31N9O15P2 → 3-Methylbut-2-enoyl-CoA + Flavin adenine dinucleotide reduced_C27H33N9O15P2 | mitochondria | 1.3.99.10 | - | -
ISO_324 | 2 H2O_H2O + 2 L-Glutamate_C5H8NO4 + Nicotinamide adenine dinucleotide_C21H26N7O14P2 + Nicotinamide adenine dinucleotide phosphate_C21H25N7O17P3 ⇌ 2 Ammonium_H4N + 2 2-Oxoglutarate + Nicotinamide adenine dinucleotide phosphate - reduced_C21H26N7O17P3 + 2 H+_H + Nicotinamide adenine dinucleotide - reduced_C21H27N7O14P2 | mitochondria | 1.4.1.2, 1.4.1.4 | - | -
ornithine transaminase reversible (m) | Ornithine_C5H13N2O2 + 2-Oxoglutarate ⇌ L-Glutamate_C5H8NO4 + L-Glutamate 5-semialdehyde_C5H9NO3 | mitochondria | 2.6.1.13 | - | -
ISO_874 | 2-Methyl-3-oxopropanoate + L-Glutamate_C5H8NO4 + 2 2-Oxoglutarate + beta-Alanine_C3H7NO2 + 4-Aminobutanoate ⇌ L-3-Amino-isobutanoate_C4H9NO2 + Malonate semialdehyde_C3H3O3 + 2 L-Glutamate_C5H8NO4 + 2-Oxoglutarate + Succinic semialdehyde_C4H5O3 | mitochondria | 2.6.1.19, 2.6.1.22 | - | -
ISO_769 | L-Phenylalanine_C9H11NO2 + 2 2-Oxoglutarate + L-Tyrosine_C9H11NO3 ⇌ Phenylpyruvate_C9H7O3 + 3-(4-Hydroxyphenyl)pyruvate + 2 L-Glutamate_C5H8NO4 | mitochondria | 2.6.1.5, 2.6.1.58 | - | -
ISO_78 | L-Glutamate 5-phosphate_C5H8NO7P + 3 H2O_H2O + D-Lactaldehyde_C3H6O2 + L-Glutamate_C5H8NO4 + ATP_C10H12N5O13P3 + N-Acetyl-L-glutamyl 5-phosphate_C7H9NO8P + L-Lactaldehyde_C3H6O2 + 3 Nicotinamide adenine dinucleotide_C21H26N7O14P2 + 2 Nicotinamide adenine dinucleotide phosphate - reduced_C21H26N7O17P3 + 2 H+_H + Glycolaldehyde_C2H4O2 → L-Glutamate 5-phosphate_C5H8NO7P + N-Acetyl-L-glutamate 5-semialdehyde_C7H10NO4 + Glycolate_C2H3O3 + 2 Phosphate_HO4P + ADP_C10H12N5O10P2 + D-Lactate_C3H5O3 + L-Glutamate 5-semialdehyde_C5H9NO3 + L-Lactate_C3H5O3 + 2 Nicotinamide adenine dinucleotide phosphate_C21H25N7O17P3 + 6 H+_H + 3 Nicotinamide adenine dinucleotide - reduced_C21H27N7O14P2 | mitochondria | 2.7.2.11, 1.2.1.21, 1.2.1.38, 1.2.1.41 | - | -
adenylate kinase, mitochondrial | AMP_C10H12N5O7P + ATP_C10H12N5O13P3 ⇌ 2 ADP_C10H12N5O10P2 | mitochondria | 2.7.4.3 | - | -
phosphatidate cytidylyltransferase | phosphatidic acid (homo sapiens)_C3H5O4PFULLRCO2FULLR2CO2 + CTP_C9H12N3O14P3 + H+_H → CDP diacylglycerol (homo sapiens)_C12H17N3O11P2FULLRCO2FULLR2CO2 + Diphosphate_HO7P2 | mitochondria | 2.7.7.41 | - | -
inorganic diphosphatase | H2O_H2O + Diphosphate_HO7P2 → 2 Phosphate_HO4P + H+_H | mitochondria | 3.6.1.1 | - | -
ISO_330 | 25-Hydroxyvitamin D2_C28H44O2 + 25-Hydroxyvitamin D3_C27H44O2 + 2 Nicotinamide adenine dinucleotide phosphate - reduced_C21H26N7O17P3 + 2 O2_O2 + 2 H+_H → 2 H2O_H2O + 1-alpha,25-Dihydroxyvitamin D3_C27H44O3 + 1-alpha,25-Dihydroxyvitamin D2_C28H44O3 + 2 Nicotinamide adenine dinucleotide phosphate_C21H25N7O17P3 | mitochondria | - | - | -
dimethylglycine dehydrogenase, mitochondrial | N,N-Dimethylglycine_C4H9NO2 + H2O_H2O + Flavin adenine dinucleotide oxidized_C27H31N9O15P2 → Flavin adenine dinucleotide reduced_C27H33N9O15P2 + Sarcosine_C3H7NO2 + Formaldehyde_CH2O | mitochondria | 1.5.99.2 | - | -
Sarcosine dehydrogenase (m) | Sarcosine_C3H7NO2 + 5,6,7,8-Tetrahydrofolate + Flavin adenine dinucleotide oxidized_C27H31N9O15P2 → Flavin adenine dinucleotide reduced_C27H33N9O15P2 + Glycine_C2H5NO2 + 5,10-Methylenetetrahydrofolate | mitochondria | 1.5.99.1 | - | -
glutaminase (mitochondrial) | L-Glutamine_C5H10N2O3 + H2O_H2O → Ammonium_H4N + L-Glutamate_C5H8NO4 | mitochondria | 3.5.1.2 | - | -
ISO_277 | 3 2-Oxoglutarate + L-Leucine_C6H13NO2 + L-Valine_C5H11NO2 + L-Isoleucine_C6H13NO2 ⇌ 4-Methyl-2-oxopentanoate + 3-Methyl-2-oxobutanoate + 3 L-Glutamate_C5H8NO4 + (S)-3-Methyl-2-oxopentanoate_C6H9O3 | mitochondria | 2.6.1.6, 2.6.1.42 | - | -
ISO_262 | Bicarbonate_CHO3 + Ammonium_H4N + 2 ATP_C10H12N5O13P3 → Phosphate_HO4P + 2 ADP_C10H12N5O10P2 + Carbamoyl phosphate_CH2NO5P + 2 H+_H | mitochondria | 6.3.4.16, 4.2.1.1 | - | -
ornithine carbamoyltransferase, irreversible | Ornithine_C5H13N2O2 + Carbamoyl phosphate_CH2NO5P → Phosphate_HO4P + L-Citrulline_C6H13N3O3 + H+_H | mitochondria | 2.1.3.3 | - | -
arginine decarboxylase (m) | L-Arginine_C6H15N4O2 + H+_H → CO2_CO2 + Agmatine_C5H16N4 | mitochondria | 4.1.1.19 | - | -
agmatinase (m) | H2O_H2O + Agmatine_C5H16N4 → Putrescine_C4H14N2 + Urea_CH4N2O | mitochondria | 3.5.3.11 | - | -
ISO_28 | H2O_H2O + L-Saccharopine_C11H19N2O6 + L-Lysine_C6H15N2O2 + 2-Oxoglutarate + Nicotinamide adenine dinucleotide phosphate_C21H25N7O17P3 + Nicotinamide adenine dinucleotide phosphate - reduced_C21H26N7O17P3 + H+_H → H2O_H2O + L-Saccharopine_C11H19N2O6 + L-2-Aminoadipate 6-semialdehyde_C6H11NO3 + L-Glutamate_C5H8NO4 + Nicotinamide adenine dinucleotide phosphate_C21H25N7O17P3 + Nicotinamide adenine dinucleotide phosphate - reduced_C21H26N7O17P3 + H+_H | mitochondria | 1.5.1.8, 1.5.1.10 | - | -
ISO_349 | 4 H2O_H2O + D-Lactaldehyde_C3H6O2 + L-Lactaldehyde_C3H6O2 + 4 Nicotinamide adenine dinucleotide_C21H26N7O14P2 + Succinic semialdehyde_C4H5O3 + Glycolaldehyde_C2H4O2 → Glycolate_C2H3O3 + Succinate_C4H4O4 + D-Lactate_C3H5O3 + L-Lactate_C3H5O3 + 8 H+_H + 4 Nicotinamide adenine dinucleotide - reduced_C21H27N7O14P2 | mitochondria | 1.2.1.21, 1.2.1.24 | - | -
Steroid 11-beta-hydroxylase | 11-Deoxycorticosterone + Nicotinamide adenine dinucleotide phosphate - reduced_C21H26N7O17P3 + 2 O2_O2 + H+_H → Aldosterone_C21H28O5 + 2 H2O_H2O + Nicotinamide adenine dinucleotide phosphate_C21H25N7O17P3 | mitochondria | 1.14.15.4 | - | -
ISO_426 | 3 H2O_H2O + Malonate semialdehyde_C3H3O3 + 2-Methyl-3-oxopropanoate + D-Lactaldehyde_C3H6O2 + 2 Coenzyme A_C21H32N7O16P3S + L-Lactaldehyde_C3H6O2 + 5 Nicotinamide adenine dinucleotide_C21H26N7O14P2 + Glycolaldehyde_C2H4O2 → Glycolate_C2H3O3 + 2 CO2_CO2 + Acetyl-CoA_C23H34N7O17P3S + D-Lactate_C3H5O3 + Propanoyl-CoA_C24H36N7O17P3S + L-Lactate_C3H5O3 + 6 H+_H + 5 Nicotinamide adenine dinucleotide - reduced_C21H27N7O14P2 | mitochondria | 1.2.1.21, 1.2.1.27 | - | -
ISO_872 | 2 1-Pyrroline-5-carboxylate + Nicotinamide adenine dinucleotide phosphate - reduced_C21H26N7O17P3 + 4 H+_H + Nicotinamide adenine dinucleotide - reduced_C21H27N7O14P2 → 2 L-Proline_C5H9NO2 + Nicotinamide adenine dinucleotide_C21H26N7O14P2 + Nicotinamide adenine dinucleotide phosphate_C21H25N7O17P3 | mitochondria | 1.5.1.2 | - | -
ISO_727 | 25-Hydroxyvitamin D2_C28H44O2 + 25-Hydroxyvitamin D3_C27H44O2 + 2 Nicotinamide adenine dinucleotide phosphate - reduced_C21H26N7O17P3 + 2 O2_O2 + 2 H+_H → 2 H2O_H2O + 24R,25-Dihyoxyvitamin D2_C28H44O3 + 24R,25-Dihydroxyvitamin D3_C27H44O3 + 2 Nicotinamide adenine dinucleotide phosphate_C21H25N7O17P3 | mitochondria | - | - | -
L-asparaginase (mitochondrial) | H2O_H2O + L-Asparagine_C4H8N2O3 → Ammonium_H4N + L-Aspartate_C4H6NO4 | mitochondria | 3.5.1.1 | - | -
ISO_704 | beta-Aminopropion aldehyde_C3H8NO + L-1-Pyrroline-3-hydroxy-5-carboxylate_C5H6NO3 + 15 H2O_H2O + N4-Acetylaminobutanal_C6H11NO2 + 5-Hydroxyindoleacetaldehyde + Imidazole-4-acetaldehyde_C5H6N2O + Indole-3-acetaldehyde_C10H9NO + trans-4-Hydroxy-L-proline_C5H9NO3 + D-Lactaldehyde_C3H6O2 + D-glucurono-6,3-lactone_C6H8O6 + Perillyl aldehyde_C10H14O + 1-Pyrroline-5-carboxylate + L-Lactaldehyde_C3H6O2 + 13 Nicotinamide adenine dinucleotide_C21H26N7O14P2 + Glycolaldehyde_C2H4O2 → L-1-Pyrroline-3-hydroxy-5-carboxylate_C5H6NO3 + 4-Acetamidobutanoate + Glycolate_C2H3O3 + 5-Hydroxyindoleacetate + L-erythro-4-Hydroxyglutamate_C5H8NO5 + D-Lactate_C3H5O3 + L-Glutamate_C5H8NO4 + Indole-3-acetate_C10H8NO2 + Perillic acid_C10H13O2 + beta-Alanine_C3H7NO2 + Imidazole-4-acetate_C5H5N2O2 + L-Lactate_C3H5O3 + 25 H+_H + D-Glucarate_C6H8O8 + 13 Nicotinamide adenine dinucleotide - reduced_C21H27N7O14P2 | mitochondria | 1.2.1.3, 1.2.1.21, 1.5.1.12 | - | -
ISO_464 | Oxaloacetate_C4H2O5 + 3-Sulfino-L-alanine + 2 L-erythro-4-Hydroxyglutamate_C5H8NO5 + 2 2-Oxoglutarate + H+_H → 2 L-Glutamate_C5H8NO4 + 2 4-Hydroxy-2-oxoglutarate + 3-Sulfinopyruvate + L-Aspartate_C4H6NO4 | mitochondria | 2.6.1.1, 2.6.1.5, 2.6.1.3, 2.6.1.58, 2.6.1.21 | - | -
ISO_552 | 3alpha,7alpha-Dihydroxy-5beta-cholestan-26-al + 3alpha,7alpha,12alpha-Trihydroxy-5beta-cholestan-26-al + Cholesterol_C27H46O + Vitamin D2_C28H44O + 3alpha,7alpha,12alpha-Trihydroxy-5beta-cholestane + 3alpha,7alpha,12alpha,26-Tetrahydroxy-5beta-cholestane + 3alpha,7alpha,26-Trihydroxy-5beta-cholestane + 3alpha,7alpha-Dihydroxy-5beta-cholestane + Nicotinamide adenine dinucleotide phosphate_C21H25N7O17P3 + Vitamin D3_C27H44O + 8 Nicotinamide adenine dinucleotide phosphate - reduced_C21H26N7O17P3 + 8 O2_O2 + 6 H+_H → 3alpha,7alpha-Dihydroxy-5beta-cholestan-26-al + 3alpha,7alpha,12alpha-Trihydroxy-5beta-cholestan-26-al + 3alpha,7alpha,12alpha-Trihydroxy-5beta-cholestanoate + 9 H2O_H2O + 25-Hydroxyvitamin D2_C28H44O2 + 3alpha,7alpha-Dihydroxy-5beta-cholestanate + 27-Hydroxycholesterol + 3alpha,7alpha,12alpha,26-Tetrahydroxy-5beta-cholestane + 3alpha,7alpha,26-Trihydroxy-5beta-cholestane + 25-Hydroxyvitamin D3_C27H44O2 + 8 Nicotinamide adenine dinucleotide phosphate_C21H25N7O17P3 + Nicotinamide adenine dinucleotide phosphate - reduced_C21H26N7O17P3 + H+_H | mitochondria | 1.14.13.15 | - | -
ISO_334 | beta-Aminopropion aldehyde_C3H8NO + 12 H2O_H2O + Acetaldehyde_C2H4O + N4-Acetylaminobutanal_C6H11NO2 + 5-Hydroxyindoleacetaldehyde + Imidazole-4-acetaldehyde_C5H6N2O + Indole-3-acetaldehyde_C10H9NO + D-Lactaldehyde_C3H6O2 + D-glucurono-6,3-lactone_C6H8O6 + Perillyl aldehyde_C10H14O + L-Lactaldehyde_C3H6O2 + 11 Nicotinamide adenine dinucleotide_C21H26N7O14P2 + Glycolaldehyde_C2H4O2 → 4-Acetamidobutanoate + Glycolate_C2H3O3 + 5-Hydroxyindoleacetate + D-Lactate_C3H5O3 + Acetate_C2H3O2 + Indole-3-acetate_C10H8NO2 + Perillic acid_C10H13O2 + beta-Alanine_C3H7NO2 + Imidazole-4-acetate_C5H5N2O2 + L-Lactate_C3H5O3 + 23 H+_H + D-Glucarate_C6H8O8 + 11 Nicotinamide adenine dinucleotide - reduced_C21H27N7O14P2 | mitochondria | 1.2.1.3, 1.2.1.21 | - | -
ISO_719 | 11-Deoxycorticosterone + 11-Deoxycortisol + 2 Nicotinamide adenine dinucleotide phosphate - reduced_C21H26N7O17P3 + 2 O2_O2 + 2 H+_H → Cortisol_C21H30O5 + 2 H2O_H2O + Corticosterone_C21H30O4 + 2 Nicotinamide adenine dinucleotide phosphate_C21H25N7O17P3 | mitochondria | 1.14.15.4 | - | -
ISO_936 | dTMP_C10H13N2O8P + 3 H2O_H2O + UMP_C9H11N2O9P + dUMP_C9H11N2O8P → Deoxyuridine_C9H12N2O5 + Thymidine_C10H14N2O5 + Uridine_C9H12N2O6 + 3 Phosphate_HO4P | mitochondria | 3.1.3.5 | - | -
ISO_867 | 3-Hydroxy-N6,N6,N6-trimethyl-L-lysine + H+_H → 4-Trimethylammoniobutanal + Glycine_C2H5NO2 | mitochondria | 2.1.2.1 | - | -
_3-hydroxyisobutyrate dehydrogenase, mitochondrial | 3-Hydroxy-2-methylpropanoate + Nicotinamide adenine dinucleotide_C21H26N7O14P2 ⇌ 2-Methyl-3-oxopropanoate + H+_H + Nicotinamide adenine dinucleotide - reduced_C21H27N7O14P2 | mitochondria | 1.1.1.31 | - | -
Ubiquinone biosynthesis COQ7 | 2-Decaprenyl-3-methyl-6-methoxy-1,4-benzoquinone + Nicotinamide adenine dinucleotide phosphate - reduced_C21H26N7O17P3 + O2_O2 + H+_H → H2O_H2O + 2-Decaprenyl-3-methyl-5-hydroxy-6-methoxy-1,4-benzoquinone + Nicotinamide adenine dinucleotide phosphate_C21H25N7O17P3 | mitochondria | - | - | -
ISO_519 | 2 S-Adenosyl-L-methionine_C15H23N6O5S + 3-Decaprenyl-4,5-dihdydroxybenzoate + 2-Decaprenyl-3-methyl-5-hydroxy-6-methoxy-1,4-benzoquinone → 2 S-Adenosyl-L-homocysteine_C14H20N6O5S + Ubiquinone-10_C59H90O4 + 3-Decaprenyl-4-hydroxy-5-methoxybenzoate + 2 H+_H | mitochondria | - | - | -
Cytochrome P450 11A1, mitochondrial [Precursor] | Cholesterol_C27H46O + Nicotinamide adenine dinucleotide phosphate - reduced_C21H26N7O17P3 + 2 O2_O2 + H+_H → 2 H2O_H2O + Pregnenolone_C21H32O2 + 4-Methylpentanal + Nicotinamide adenine dinucleotide phosphate_C21H25N7O17P3 | mitochondria | 1.14.15.6 | - | -
ISO_333 | Butanoyl-CoA_C25H38N7O17P3S + Propanoyl-CoA_C24H36N7O17P3S + 2 Flavin adenine dinucleotide oxidized_C27H31N9O15P2 → 2 Flavin adenine dinucleotide reduced_C27H33N9O15P2 + Propenoyl-CoA_C24H34N7O17P3S + Crotonoyl-CoA_C25H36N7O17P3S | mitochondria | 1.3.99.3, 1.3.99.2 | - | -
Propionyl-CoA carboxylase, mitochondrial | Bicarbonate_CHO3 + Propanoyl-CoA_C24H36N7O17P3S + ATP_C10H12N5O13P3 → (S)-Methylmalonyl-CoA_C25H35N7O19P3S + Phosphate_HO4P + ADP_C10H12N5O10P2 + H+_H | mitochondria | 6.4.1.3 | - | -
methylmalonyl-CoA epimerase/racemase | (R)-Methylmalonyl-CoA_C25H35N7O19P3S ⇌ (S)-Methylmalonyl-CoA_C25H35N7O19P3S | mitochondria | 5.1.99.1 | - | -
succinate dehydrogenase | Succinate_C4H4O4 + Flavin adenine dinucleotide oxidized_C27H31N9O15P2 ⇌ Flavin adenine dinucleotide reduced_C27H33N9O15P2 + Fumarate_C4H2O4 | mitochondria | 1.3.99.1 | - | -
ISO_283 | 2-Oxoadipate + 2 Coenzyme A_C21H32N7O16P3S + 2-Oxoglutarate + 2 Nicotinamide adenine dinucleotide_C21H26N7O14P2 → Succinyl-CoA_C25H35N7O19P3S + 2 CO2_CO2 + Glutaryl-CoA_C26H37N7O19P3S + 2 Nicotinamide adenine dinucleotide - reduced_C21H27N7O14P2 | mitochondria | 1.2.4.2 | - | -
pyruvate dehydrogenase | Coenzyme A_C21H32N7O16P3S + Pyruvate_C3H3O3 + Nicotinamide adenine dinucleotide_C21H26N7O14P2 → CO2_CO2 + Acetyl-CoA_C23H34N7O17P3S + Nicotinamide adenine dinucleotide - reduced_C21H27N7O14P2 | mitochondria | 1.2.4.1 | - | -
fatty-acid--CoA ligase (butanoate), mitochondrial | Butyrate (n-C4:0)_C4H7O2 + Coenzyme A_C21H32N7O16P3S + ATP_C10H12N5O13P3 → AMP_C10H12N5O7P + Butanoyl-CoA_C25H38N7O17P3S + Diphosphate_HO7P2 | mitochondria | 6.2.1.2 | - | -
hydroxymethylglutaryl-CoA lyase | Hydroxymethylglutaryl-CoA_C27H39N7O20P3S → Acetyl-CoA_C23H34N7O17P3S + Acetoacetate_C4H5O3 | mitochondria | 4.1.3.4 | - | -
Phosphoenolpyruvate carboxykinase (GTP) | Oxaloacetate_C4H2O5 + GTP_C10H12N5O14P3 → Phosphoenolpyruvate_C3H2O6P + CO2_CO2 + GDP_C10H12N5O11P2 | mitochondria | 4.1.1.32 | - | -
Ubiquinone biosynthesis monooxgenase COQ6 | 2-Decaprenyl-6-methoxyphenol + O2_O2 → H2O_H2O + 2-Decaprenyl-6-methoxy-1,4-benzoquinone | mitochondria | - | - | -
protoporphyrinogen oxidase, mitochondrial | 2 Protoporphyrinogen IX_C34H38N4O4 + 3 O2_O2 → 6 H2O_H2O + 2 Protoporphyrin_C34H32N4O4 | mitochondria | 1.3.3.4 | - | -
Ferrochelatase, mitochondrial | Protoporphyrin_C34H32N4O4 + Fe2+_Fe → Protoheme_C34H30FeN4O4 + 2 H+_H | mitochondria | 4.99.1.1 | - | -
beta-Carotene dioxygenase | beta-Carotene_C40H56 + O2_O2 → 2 Retinal_C20H28O | cytosol | 1.14.99.36 | - | -
Beta-1,3-galactosyltransferase 3 | UDP-N-acetyl-D-galactosamine_C17H25N3O17P2 + trihexosyl ceramide (homo sapiens)_C36H66NO17FULLRCO → UDP_C9H11N2O12P2 + H+_H + globoside (homo sapiens)_C44H79N2O22FULLRCO | GolgiApparatus | 2.4.1.79 | - | -
globoside alpha-1,3-N-acetylgalactosaminyltransferase 1 | globoside (homo sapiens)_C44H79N2O22FULLRCO + UDP-N-acetyl-D-galactosamine_C17H25N3O17P2 → alpha GalNAc globoside (homo sapiens)_C52H92N3O27FULLRCO + UDP_C9H11N2O12P2 + H+_H | GolgiApparatus | - | - | -
UDP-D-glucuronate decarboxylase, Golgi apparatus | H+_H + UDP-D-glucuronate_C15H19N2O18P2 → UDP-D-xylose_C14H20N2O16P2 + CO2_CO2 | GolgiApparatus | 4.1.1.35 | - | -
nucleoside-diphosphatase (UDP), Golgi apparatus | UDP_C9H11N2O12P2 + H2O_H2O → H+_H + Phosphate_HO4P + UMP_C9H11N2O9P | GolgiApparatus | 3.6.1.6 | - | -
Beta-1,3-galactosyltransferase 5 | globoside (homo sapiens)_C44H79N2O22FULLRCO + UDPgalactose_C15H22N2O17P2 → galactosylgloboside (homo sapiens)_C50H89N2O27FULLRCO + UDP_C9H11N2O12P2 + H+_H | GolgiApparatus | - | - | -
ISO_732 | Lactoneotetraosylceramide_C44H79N2O22FULLRCO + galactosylgloboside (homo sapiens)_C50H89N2O27FULLRCO + Lc4Cer_C44H79N2O22FULLRCO + (Gal)4 (GalNAc)1 (Glc)1 (GlcNAc)2 (LFuc)1 (Cer)1_C78H135N4O46FULLRCO + 8 GDP-L-fucose_C16H23N5O15P2 + (Gal)3 (GalNAc)1 (Glc)1 (GlcNAc)1 (LFuc)1 (Cer)1_C64H112N3O36FULLRCO + I-antigen_C72H125N4O42FULLRCO + i-antigen_C58H102N3O32FULLRCO → (Gal)4 (GalNAc)1 (Glc)1 (GlcNAc)2 (LFuc)2 (Cer)1_C84H145N4O50FULLRCO + fucosyl galactosylgloboside (homo sapiens)_C56H99N2O31FULLRCO + Type IH glycolipid_C50H89N2O26FULLRCO + 8 H+_H + 8 GDP_C10H12N5O11P2 + VI2Fuc-nLc6_C64H112N3O36FULLRCO + Type IIH glycolipid_C50H89N2O26FULLRCO + Type IIIH glycolipid_C70H122N3O40FULLRCO + (Gal)4 (Glc)1 (GlcNAc)3 (LFuc)2 (Cer)1_C84H145N4O50FULLRCO | GolgiApparatus | 2.4.1.69 | - | -
ISO_813 | Lactoneotetraosylceramide_C44H79N2O22FULLRCO + V3Fuc-nLc6Cer_C64H112N3O36FULLRCO + nLc8Cer_C72H125N4O42FULLRCO + Sialyl-3-paragloboside_C55H95N3O30FULLRCO + (Gal)3 (Glc)1 (GlcNAc)2 (LFuc)2 (Cer)1_C70H122N3O40FULLRCO + VI2Fuc-nLc6_C64H112N3O36FULLRCO + Type IIH glycolipid_C50H89N2O26FULLRCO + 11 GDP-L-fucose_C16H23N5O15P2 + (Gal)4 (Glc)1 (GlcNAc)3 (LFuc)2 (Cer)1_C84H145N4O50FULLRCO + (Gal)4 (Glc)1 (GlcNAc)3 (LFuc)1 (Cer)1_C78H135N4O46FULLRCO + 2 i-antigen_C58H102N3O32FULLRCO → V3Fuc-nLc6Cer_C64H112N3O36FULLRCO + Ley glycolipid_C56H99N2O30FULLRCO + IV3-a-NeuAc,III3-a-Fuc-nLc4Cer_C61H105N3O34FULLRCO + (Gal)4 (Glc)1 (GlcNAc)3 (LFuc)3 (Cer)1_C90H155N4O54FULLRCO + Lacto-N-fucopentaosyl III ceramide_C50H89N2O26FULLRCO + 11 H+_H + (Gal)3 (Glc)1 (GlcNAc)2 (LFuc)2 (Cer)1_C70H122N3O40FULLRCO + III3Fuc-nLc6Cer_C64H112N3O36FULLRCO + 11 GDP_C10H12N5O11P2 + (Gal)4 (Glc)1 (GlcNAc)3 (LFuc)2 (Cer)1_C84H145N4O50FULLRCO + (Gal)4 (Glc)1 (GlcNAc)3 (LFuc)1 (Cer)1_C78H135N4O46FULLRCO + (Gal)3 (Glc)1 (GlcNAc)2 (LFuc)3 (Cer)1_C76H132N3O44FULLRCO + V3Fuc,III3Fuc-nLc6Cer_C70H122N3O40FULLRCO | GolgiApparatus | 2.4.1.152 | - | -
ISO_831 | (Gal)4 (GalNAc)1 (Glc)1 (GlcNAc)2 (LFuc)2 (Cer)1_C84H145N4O50FULLRCO + 2 Type IH glycolipid_C50H89N2O26FULLRCO + 2 VI2Fuc-nLc6_C64H112N3O36FULLRCO + 2 Type IIH glycolipid_C50H89N2O26FULLRCO + 5 UDP-N-acetyl-D-galactosamine_C17H25N3O17P2 + Type IIIH glycolipid_C70H122N3O40FULLRCO + 5 UDPgalactose_C15H22N2O17P2 + (Gal)4 (Glc)1 (GlcNAc)3 (LFuc)2 (Cer)1_C84H145N4O50FULLRCO → (Gal)2 (GalNAc)1 (Glc)1 (GlcNAc)1 (LFuc)1 (Cer)1_C58H102N3O31FULLRCO + 10 UDP_C9H11N2O12P2 + (Gal)6 (Glc)1 (GlcNAc)3 (LFuc)2 (Cer)1_C96H165N4O60FULLRCO + 10 H+_H + Type IIIA glycolipid_C78H135N4O45FULLRCO + (Gal)3 (GalNAc)1 (Glc)1 (GlcNAc)2 (LFuc)1 (Cer)1_C72H125N4O41FULLRCO + Type IB glycolipid_C56H99N2O31FULLRCO + (Gal)3 (Glc)1 (GlcNAc)1 (LFuc)1 (Cer)1_C56H99N2O31FULLRCO + (Gal)4 (Glc)1 (GlcNAc)2 (LFuc)1 (Cer)1_C70H122N3O41FULLRCO + Type IIIAb_C92H158N5O55FULLRCO + Type IA glycolipid_C58H102N3O31FULLRCO | GolgiApparatus | - | - | -
ISO_857 | (Gal)3 (Glc)1 (GlcNAc)3 (Cer)1_C66H115N4O37FULLRCO + keratan sulfate I biosynthesis, precursor 30_C219H350N15O184S9X + keratan sulfate I biosynthesis, precursor 27_C205H328N14O171S8X + galactosylgloboside (homo sapiens)_C50H89N2O27FULLRCO + keratan sulfate I biosynthesis, precursor 3_C93H152N6O67X + (Gal)1 (Glc)1 (GlcNAc)1 (Cer)1_C38H69N2O17FULLRCO + galactocerebroside (homo sapiens)_C24H46NO7FULLRCO + keratan sulfate II biosynthesis, precursor 7_C75H121N6O56SX + keratan sulfate I biosynthesis, precursor 24_C191H306N13O158S7X + keratan sulfate I biosynthesis, precursor 12_C135H218N9O106S3X + keratan sulfate I biosynthesis, precursor 1_C79H129N5O57X + (Gal)2 (GalNAc)1 (Glc)1 (GlcNAc)1 (LFuc)1 (Cer)1_C58H102N3O31FULLRCO + GlcNAc-Gal globoside (homo sapiens)_C58H102N3O32FULLRCO + 19 UDP-N-acetyl-D-glucosamine_C17H25N3O17P2 + keratan sulfate I biosynthesis, precursor 33_C233H372N16O197S10X + (Gal)3 (GalNAc)1 (Glc)1 (GlcNAc)2 (LFuc)1 (Cer)1_C72H125N4O41FULLRCO + globoside (homo sapiens)_C44H79N2O22FULLRCO + trihexosyl ceramide (homo sapiens)_C36H66NO17FULLRCO + keratan sulfate I biosynthesis, precursor 9_C121H196N8O93S2X + keratan sulfate I biosynthesis, precursor 18_C163H262N11O132S5X + nLc5Cer_C52H92N3O27FULLRCO + nLc7Cer_C66H115N4O37FULLRCO + keratan sulfate II biosynthesis, precursor 7_C67H108N5O51SX + keratan sulfate I biosynthesis, precursor 15_C149H240N10O119S4X + keratan sulfate II biosynthesis, precursor 2_C39H63N3O28X + Gal-Gal-Gal-Gal-Glc-Cer (homo sapiens)_C48H86NO27FULLRCO + keratan sulfate II boisynthesis, precursor 2_C47H76N4O33X + glucocerebroside (homo sapiens)_C24H46NO7FULLRCO + keratan sulfate II biosynthesis, precursor 4_C61H99N5O43X + 13 UDPgalactose_C15H22N2O17P2 + GM2alpha (homo sapiens)_C49H85N3O25FULLRCO + keratan sulfate II biosynthesis, precursor 4_C53H86N4O38X + Gal-Gal-Gal-Glc-Cer (homo sapiens)_C42H76NO22FULLRCO + keratan sulfate I biosynthesis, precursor 6_C107H174N7O80SX + N-Acetyl-D-galactosamine_C8H15NO6 + keratan sulfate I biosynthesis, precursor 21_C177H284N12O145S6X → Lactoneotetraosylceramide_C44H79N2O22FULLRCO + keratan sulfate II biosynthesis, precursor 3_C55H89N5O38X + Gal-Gal-Gal-Gal-Gal-Glc-Cer (homo sapiens)_C54H96NO32FULLRCO + keratan sulfate I biosynthesis, precursor 25_C199H319N14O163S7X + keratan sulfate II biosynthesis, precursor 8_C83H134N7O61SX + keratan sulfate I biosynthesis, precursor 31_C227H363N16O189S9X + keratan sulfate I biosynthesis, precursor 28_C213H341N15O176S8X + nLc8Cer_C72H125N4O42FULLRCO + keratan sulfate I biosynthesis, precursor 7_C115H187N8O85SX + 32 UDP_C9H11N2O12P2 + 32 H+_H + GlcNAc-Gal globoside (homo sapiens)_C58H102N3O32FULLRCO + keratan sulfate I biosynthesis, precursor 10_C129H209N9O98S2X + H2O_H2O + Gal-GlcNAc-Gal globoside (homo sapiens)_C64H112N3O37FULLRCO + galactosyl glucosyl ceramide_C30H56NO12FULLRCO + keratan sulfate II biosynthesis, precursor 5_C61H99N5O43X + keratan sulfate II biosynthesis, precursor 8_C75H121N6O56SX + keratan sulfate I biosynthesis, precursor 22_C185H297N13O150S6X + keratan sulfate I biosynthesis, precursor 2_C87H142N6O62X + keratan sulfate II biosynthesis, precursor 3_C47H76N4O33X + (Gal)4 (GalNAc)1 (Glc)1 (GlcNAc)2 (LFuc)1 (Cer)1_C78H135N4O46FULLRCO + keratan sulfate I biosynthesis, precursor 13_C143H231N10O111S3X + GM1alpha (homo sapiens)_C55H95N3O30FULLRCO + Gal-Gal-Gal-Gal-Glc-Cer (homo sapiens)_C48H86NO27FULLRCO + (Gal)3 (GalNAc)1 (Glc)1 (GlcNAc)1 (LFuc)1 (Cer)1_C64H112N3O36FULLRCO + keratan sulfate I biosynthesis, precursor 4_C101H165N7O72X + I-antigen_C72H125N4O42FULLRCO + keratan sulfate II biosynthesis, precursor 5_C69H112N6O48X + beta GalNAc globoside (homo sapiens)_C52H92N3O27FULLRCO + i-antigen_C58H102N3O32FULLRCO + keratan sulfate I biosynthesis, precursor 34_C241H385N17O202S10X + Digalactosylceramide_C30H56NO12FULLRCO + keratan sulfate I biosynthesis, precursor 16_C157H253N11O124S4X + Gal-Gal-Gal-Glc-Cer (homo sapiens)_C42H76NO22FULLRCO + keratan sulfate I biosynthesis, precursor 19_C171H275N12O137S5X | GolgiApparatus | 2.4.1.149 | - | -
ISO_481 | galactocerebroside (homo sapiens)_C24H46NO7FULLRCO + 2 3'-Phosphoadenylyl sulfate_C10H11N5O13P2S + Digalactosylceramide_C30H56NO12FULLRCO → Digalactosylceramidesulfate_C30H55NO15SFULLRCO + 2 H+_H + sulfatide galactocerebroside (homo sapiens)_C24H45NO10SFULLRCO + 2 Adenosine 3',5'-bisphosphate_C10H11N5O10P2 | GolgiApparatus | 2.8.2.11 | - | -
ISO_797 | keratan sulfate I biosynthesis, precursor 30_C219H350N15O184S9X + Lactoneotetraosylceramide_C44H79N2O22FULLRCO + keratan sulfate I biosynthesis, precursor 27_C205H328N14O171S8X + keratan sulfate I biosynthesis, precursor 3_C93H152N6O67X + keratan sulfate II biosynthesis, precursor 7_C75H121N6O56SX + keratan sulfate I biosynthesis, precursor 24_C191H306N13O158S7X + keratan sulfate I biosynthesis, precursor 12_C135H218N9O106S3X + keratan sulfate I biosynthesis, precursor 1_C79H129N5O57X + 20 UDP-N-acetyl-D-glucosamine_C17H25N3O17P2 + keratan sulfate I biosynthesis, precursor 33_C233H372N16O197S10X + keratan sulfate I biosynthesis, precursor 9_C121H196N8O93S2X + keratan sulfate I biosynthesis, precursor 18_C163H262N11O132S5X + keratan sulfate II biosynthesis, precursor 7_C67H108N5O51SX + keratan sulfate I biosynthesis, precursor 15_C149H240N10O119S4X + keratan sulfate II biosynthesis, precursor 2_C39H63N3O28X + keratan sulfate II boisynthesis, precursor 2_C47H76N4O33X + keratan sulfate II biosynthesis, precursor 4_C61H99N5O43X + i-antigen_C58H102N3O32FULLRCO + keratan sulfate II biosynthesis, precursor 4_C53H86N4O38X + keratan sulfate I biosynthesis, precursor 6_C107H174N7O80SX + keratan sulfate I biosynthesis, precursor 21_C177H284N12O145S6X → keratan sulfate II biosynthesis, precursor 3_C55H89N5O38X + keratan sulfate I biosynthesis, precursor 25_C199H319N14O163S7X + keratan sulfate II biosynthesis, precursor 8_C83H134N7O61SX + keratan sulfate I biosynthesis, precursor 31_C227H363N16O189S9X + keratan sulfate I biosynthesis, precursor 28_C213H341N15O176S8X + keratan sulfate I biosynthesis, precursor 7_C115H187N8O85SX + 20 UDP_C9H11N2O12P2 + 20 H+_H + keratan sulfate I biosynthesis, precursor 10_C129H209N9O98S2X + nLc5Cer_C52H92N3O27FULLRCO + keratan sulfate II biosynthesis, precursor 5_C61H99N5O43X + keratan sulfate II biosynthesis, precursor 8_C75H121N6O56SX + keratan sulfate I biosynthesis, precursor 22_C185H297N13O150S6X + keratan sulfate I biosynthesis, precursor 2_C87H142N6O62X + nLc7Cer_C66H115N4O37FULLRCO + keratan sulfate II biosynthesis, precursor 3_C47H76N4O33X + keratan sulfate I biosynthesis, precursor 13_C143H231N10O111S3X + keratan sulfate I biosynthesis, precursor 4_C101H165N7O72X + keratan sulfate II biosynthesis, precursor 5_C69H112N6O48X + keratan sulfate I biosynthesis, precursor 34_C241H385N17O202S10X + keratan sulfate I biosynthesis, precursor 16_C157H253N11O124S4X + keratan sulfate I biosynthesis, precursor 19_C171H275N12O137S5X | GolgiApparatus | 2.4.1.149 | - | -